AGORA2 Streptococcus mutans TCI 86: Sulfur metabolism
Organism: Streptococcus mutans TCI 86
7 reactions and 10 genes.

1. S-Alkyl-L-cysteine S-oxide alkyl-sulfenate-lyase (ACOASL)
   S-Alkyl-L-cysteine S-oxide ⇌ 2-aminoacrylic acid + Alkyl sulfenate  (cytosol)
   Genes: WP_032505763.1 or K5I_RS0106370

2. thiol-containing-reductant:hydroperoxide oxidoreductase (H2O2OR)
   2 Aryl thiol + Hydroperoxide ⇌ H2O + alcohol + Oxidized thiol-containing reductant (R-S-S-R)  (cytosol)
   Genes: ahpC [WP_002263620.1]

3. 2-mercaptoethanesulfonate,acetoacetate:NADP+ oxidoreductase (MESAAOR)
   Acetoacetate + Coenzyme M + NADP+ ⇌ CO2 + NADPH + 2-(2-Oxopropylthio)ethanesulfonate  (cytosol)
   Genes: trxB [WP_002265673.1]

4. S-Methyl-3-phospho-1-thio-D-glycerate phosphohydrolase (MPTGPH)
   H2O + S-Methyl-3-phospho-1-thio-D-glycerate ⇌ H+ + S-Methyl-1-thio-D-glycerate + phosphate  (cytosol)
   Genes: K5I_RS0105585 or WP_019323256.1

5. Thioredoxin reductase (EC 1.8.1.9) (TRDRr)
   H+ + NADPH + Oxidized thioredoxin ⇌ NADP+ + Reduced thioredoxin  (cytosol)
   Genes: K5I_RS0101995 or K5I_RS0103780

6. Thiosulfate thiol sulfurtransferase (TSULST)
   2 Reduced glutathione + thiosulfate(2-) ⇌ Oxidized glutathione + Hydrogen sulfide + Sulfite  (cytosol)
   Genes: K5I_RS0104645 or WP_002269033.1

7. Hydrogen sulfide oxidation (H2SO)
   Hydrogen sulfide + 2 O2 → 2 H+ + sulfate  (cytosol)